Reactions with no subsystem in Ligilactobacillus aviarius (part 1 of 2)
Subsystem of Lactobacillus aviarius strain UMNLAv8 (Tjmoutinho/Lactobacillus), a genome-scale metabolic model of Ligilactobacillus aviarius. It holds 279 reactions and 177 genes.

1. [Acyl-carrier-protein] acetyltransferase
   CoA + Myristoyl-ACP ⇌ Myristoyl-CoA + ACP  (cytosol)
   Genes: 1606__SBML_DOT9SBML_DOT__peg_._168

2. stearyl-ACP:[acyl-carrier-protein] transferase, EC 2.3.1.3
   CoA + H+ + Octodecanoyl-ACP ⇌ strcoa + ACP  (cytosol)
   Genes: 1606__SBML_DOT9SBML_DOT__peg_._168

3. 13-methyl-tetra-decanoyl-ACP:[acyl-carrier-protein] transferase, EC 2.3.1.0
   CoA + 2 H+ + 13-methyl-tetra-decanoyl-ACP ⇌ fa3coa + ACP  (cytosol)
   Genes: 1606__SBML_DOT9SBML_DOT__peg_._168

4. 2-methylbutanoyl-CoA:[acyl-carrier-protein] transferase, EC 2.3.1.0
   2-Methylbutyryl-CoA + ACP ⇌ CoA + H+ + 2-methylbutyryl-ACP  (cytosol)
   Genes: 1606__SBML_DOT9SBML_DOT__peg_._168

5. 4-methyl-3-oxo-hexanoyl-ACP:malonyl-[acyl-carrier-protein] C-acyltransferase (decarboxylating), EC 2.3.1.0
   Malonyl-acyl-carrierprotein- + 2-methylbutyryl-ACP → CO2 + ACP + 4-methyl-3-oxo-hexanoyl-ACP  (cytosol)
   Genes: (1606__SBML_DOT9SBML_DOT__peg_._1210 or 1606__SBML_DOT9SBML_DOT__peg_._166) and 1606__SBML_DOT9SBML_DOT__peg_._170

6. 2-methylpropionyl-CoA:[acyl-carrier-protein] transferase, EC 2.3.1.0
   Isobutyryl-CoA + ACP ⇌ CoA + H+ + isobutyryl-ACP  (cytosol)
   Genes: 1606__SBML_DOT9SBML_DOT__peg_._168

7. 2-methylpropionyl-ACP:malonyl-[acyl-carrier-protein] C-acyltransferase (decarboxylating), EC 2.3.1.0
   Malonyl-acyl-carrierprotein- + isobutyryl-ACP → CO2 + ACP + 4-methyl-3-oxo-pentanoyl-ACP  (cytosol)
   Genes: (1606__SBML_DOT9SBML_DOT__peg_._1210 or 1606__SBML_DOT9SBML_DOT__peg_._166) and 1606__SBML_DOT9SBML_DOT__peg_._170

8. 14-methyl-hexa-decanoyl-ACP:[acyl-carrier-protein] transferase, EC 2.3.1.0
   CoA + 2 H+ + 14-methyl-hexa-decanoyl-ACP ⇌ fa12coa + ACP  (cytosol)
   Genes: 1606__SBML_DOT9SBML_DOT__peg_._168

9. anteisoheptadecanoyl-glycerol-3-phosphate O-acyltransferase, EC 2.3.1.15
   Glycerol-3-phosphate + fa12coa → CoA + 1-anteisoheptadecanoyl-sn-glycerol 3-phosphate  (cytosol)

10. anteisoheptadecanoyl-1-acylglycerol-3-phosphate O-acyltransferase, EC 2.3.1.51
   fa12coa + 1-anteisoheptadecanoyl-sn-glycerol 3-phosphate → CoA + H+ + 1,2-dianteisoheptadecanoyl-sn-glycerol 3-phosphate  (cytosol)

11. anteisoheptadecanoyl-phosphatidate cytidylyltransferase, EC 2.7.7.41
   CTP + 1,2-dianteisoheptadecanoyl-sn-glycerol 3-phosphate ⇌ PPi + H+ + CDP-1,2-dianteisoheptadecanoylglycerol  (cytosol)
   Genes: 1606__SBML_DOT9SBML_DOT__peg_._330

12. anteisoheptadecanoyl-CDPdiacylglycerol:sn-glycerol-3-phosphate 3-phosphatidyltransferase, EC 2.7.8.5
   Glycerol-3-phosphate + CDP-1,2-dianteisoheptadecanoylglycerol ⇌ CMP + Dianteisoheptadecanoylphosphatidylglycerophosphate  (cytosol)
   Genes: 1606__SBML_DOT9SBML_DOT__peg_._985

13. anteisoheptadecanoyl-Phosphatidylglycerophosphate phosphohydrolase, EC 3.1.3.27
   H2O + Dianteisoheptadecanoylphosphatidylglycerophosphate → Phosphate + H+ + Dianteisoheptadecanoylphosphatidylglycerol  (cytosol)

14. anteisoheptadecanoyl-cardiolipin synthase
   2 Dianteisoheptadecanoylphosphatidylglycerol → Glycerol + Anteisoheptadecanoylcardiolipin (B. subtilis)  (cytosol)

15. Glycerophosphodiester phosphodiesterase (Glycerophosphoglycerol), EC 3.1.4.46
   H2O + Glycerophosphoglycerol ⇌ H+ + Glycerol-3-phosphate + Glycerol  (cytosol)
   Genes: 1606__SBML_DOT9SBML_DOT__peg_._620

16. isopentadecanoyl-CDPdiacylglycerol:sn-glycerol-3-phosphate 3-phosphatidyltransferase, EC 2.7.8.5
   Glycerol-3-phosphate + CDP-1,2-diisopentadecanoylglycerol ⇌ CMP + Diisopentadecanoylphosphatidylglycerophosphate  (cytosol)
   Genes: 1606__SBML_DOT9SBML_DOT__peg_._985

17. Lysophospholipase L2 (2-acylglycerophosphotidate, n-C12:0), EC 3.1.1.5
   H2O + 2-dodecanoyl-sn-glycerol 3-phosphate ⇌ 2 H+ + Glycerol-3-phosphate + ddca  (cytosol)
   Genes: 1606__SBML_DOT9SBML_DOT__peg_._7

18. Lysophospholipase L1 (2-acylglycerophosphotidate, n-C12:0) (periplasm), EC 3.1.1.5
   H2O + 1-dodecanoyl-sn-glycerol 3-phosphate ⇌ H+ + Glycerol-3-phosphate + ddca  (cytosol)
   Genes: 1606__SBML_DOT9SBML_DOT__peg_._7

19. Lysophospholipase L2 (2-acylglycerophosphotidate, n-C18:1), EC 3.1.1.5
   H2O + 2-octadec-11-enoyl-sn-glycerol 3-phosphate ⇌ 2 H+ + Glycerol-3-phosphate + octadecenoate  (cytosol)
   Genes: 1606__SBML_DOT9SBML_DOT__peg_._7

20. Lysophospholipase L1 (2-acylglycerophosphotidate, n-C18:1) (periplasm), EC 3.1.1.5
   H2O + 1-octadec-11-enoyl-sn-glycerol 3-phosphate ⇌ 2 H+ + Glycerol-3-phosphate + octadecenoate  (cytosol)
   Genes: 1606__SBML_DOT9SBML_DOT__peg_._7

21. anteisopentadecanoyl-CDPdiacylglycerol:sn-glycerol-3-phosphate 3-phosphatidyltransferase, EC 2.7.8.5
   Glycerol-3-phosphate + CDP-1,2-dianteisopentadecanoylglycerol ⇌ CMP + Dianteisopentadecanoylphosphatidylglycerophosphate  (cytosol)
   Genes: 1606__SBML_DOT9SBML_DOT__peg_._985

22. Lysophospholipase L1 (2-acylglycerophosphotidate, n-C16:0) (periplasm), EC 3.1.1.5
   H2O + 1-hexadecanoyl-sn-glycerol 3-phosphate ⇌ 2 H+ + Glycerol-3-phosphate + Palmitate  (cytosol)
   Genes: 1606__SBML_DOT9SBML_DOT__peg_._7

23. Phosphatidylglycerol synthase (n-C16:0), EC 2.7.8.5
   Glycerol-3-phosphate + CDP-1,2-dihexadecanoylglycerol ⇌ CMP + Phosphatidylglycerophosphate dihexadecanoyl  (cytosol)
   Genes: 1606__SBML_DOT9SBML_DOT__peg_._985

24. Phosphatidylglycerol synthase (n-C18:1), EC 2.7.8.5
   Glycerol-3-phosphate + CDP-1,2-dioctadec-11-enoylglycerol ⇌ CMP + Phosphatidylglycerophosphate dioctadec-11-enoyl  (cytosol)
   Genes: 1606__SBML_DOT9SBML_DOT__peg_._985

25. Lysophospholipase L2 (2-acylglycerophosphotidate, n-C18:0), EC 3.1.1.5
   H2O + 2-octadecanoyl-sn-glycerol 3-phosphate ⇌ 2 H+ + Glycerol-3-phosphate + ocdca  (cytosol)
   Genes: 1606__SBML_DOT9SBML_DOT__peg_._7

26. Lysophospholipase L1 (2-acylglycerophosphotidate, n-C18:0) (periplasm), EC 3.1.1.5
   H2O + 1-octadecanoyl-sn-glycerol 3-phosphate ⇌ H+ + Glycerol-3-phosphate + ocdca  (cytosol)
   Genes: 1606__SBML_DOT9SBML_DOT__peg_._7

27. isohexadecanoyl-CDPdiacylglycerol:sn-glycerol-3-phosphate 3-phosphatidyltransferase, EC 2.7.8.5
   Glycerol-3-phosphate + CDP-1,2-diisohexadecanoylglycerol ⇌ CMP + Diisohexadecanoylphosphatidylglycerophosphate  (cytosol)
   Genes: 1606__SBML_DOT9SBML_DOT__peg_._985

28. Lysophospholipase L2 (2-acylglycerophosphotidate, n-C16:1), EC 3.1.1.5
   H2O + 2-hexadec-9-enoyl-sn-glycerol 3-phosphate ⇌ 2 H+ + Glycerol-3-phosphate + hexadecenoate  (cytosol)
   Genes: 1606__SBML_DOT9SBML_DOT__peg_._7

29. Phosphatidylglycerol synthase (n-C18:0), EC 2.7.8.5
   Glycerol-3-phosphate + CDP-1,2-dioctadecanoylglycerol ⇌ CMP + Phosphatidylglycerophosphate dioctadecanoyl  (cytosol)
   Genes: 1606__SBML_DOT9SBML_DOT__peg_._985

30. Lysophospholipase L2 (2-acylglycerophosphotidate, n-C16:0), EC 3.1.1.5
   H2O + 2-hexadecanoyl-sn-glycerol 3-phosphate ⇌ 2 H+ + Glycerol-3-phosphate + Palmitate  (cytosol)
   Genes: 1606__SBML_DOT9SBML_DOT__peg_._7

31. Phosphatidylglycerol synthase (n-C14:1), EC 2.7.8.5
   Glycerol-3-phosphate + CDP-1,2-ditetradec-7-enoylglycerol ⇌ CMP + Phosphatidylglycerophosphate ditetradec-7-enoyl  (cytosol)
   Genes: 1606__SBML_DOT9SBML_DOT__peg_._985

32. Lysophospholipase L2 (2-acylglycerophosphotidate, n-C14:0), EC 3.1.1.5
   H2O + 2-tetradecanoyl-sn-glycerol 3-phosphate ⇌ 2 H+ + Glycerol-3-phosphate + Myristic acid  (cytosol)
   Genes: 1606__SBML_DOT9SBML_DOT__peg_._7

33. Phosphatidylglycerol synthase (n-C14:0), EC 2.7.8.5
   Glycerol-3-phosphate + CDP-1,2-ditetradecanoylglycerol ⇌ CMP + Phosphatidylglycerophosphate ditetradecanoyl  (cytosol)
   Genes: 1606__SBML_DOT9SBML_DOT__peg_._985

34. isoheptadecanoyl-CDPdiacylglycerol:sn-glycerol-3-phosphate 3-phosphatidyltransferase, EC 2.7.8.5
   Glycerol-3-phosphate + CDP-1,2-diisoheptadecanoylglycerol ⇌ CMP + Diisoheptadecanoylphosphatidylglycerophosphate  (cytosol)
   Genes: 1606__SBML_DOT9SBML_DOT__peg_._985

35. isoheptadecanoyl-Phosphatidylglycerophosphate phosphohydrolase, EC 3.1.3.27
   H2O + Diisoheptadecanoylphosphatidylglycerophosphate → Phosphate + H+ + Diisoheptadecanoylphosphatidylglycerol  (cytosol)

36. isoheptadecanoyl-cardiolipin synthase
   2 Diisoheptadecanoylphosphatidylglycerol → Glycerol + Isoheptadecanoylcardiolipin (B. subtilis)  (cytosol)

37. GramPositiveBiomass auto biomass
   41.2914 ATP + 0.00793966 NAD + 0.00793966 NADP + 0.00793966 CoA + 0.00793966 FAD + 0.00793966 Pyridoxal phosphate + 0.00793966 S-Adenosyl-L-methionine + 0.261005 L-Glutamate + 0.00793966 Heme + 0.00793966 Mn2+ + 0.409331 Glycine + 0.00793966 Zn2+ + 0.267561 L-Alanine + 0.0424026 GTP + 0.323695 L-Lysine + 0.148326 L-Aspartate + 0.00793966 GSH + 0.00793966 Sulfate + 0.193398 L-Arginine + 0.0261242 CTP + 0.261005 L-Glutamine + 0.216753 L-Serine + 0.00793966 TPP + 0.00793966 Cu2+ + 0.113498 L-Methionine + 0.0282247 UTP + 0.00793966 Ca2+ + 0.0544956 L-Tryptophan + 0.176189 L-Phenylalanine + 41.257 H+ + 0.11104 L-Tyrosine + 0.056954 L-Cysteine + 0.00793966 Tetrahydrofolate + 0.00793966 Cl- + 0.34746 L-Leucine + 0.0160719 dATP + 0.00793966 Putrescine + 0.0819482 L-Histidine + 0.161028 L-Proline + 0.148326 L-Asparagine + 0.00793966 Co2+ + 0.307716 L-Valine + 0.186842 L-Threonine + 0.00793966 Calomide + 0.00793966 10-Formyltetrahydrofolate + 0.00793966 K+ + 0.00793966 Riboflavin + 0.0108042 dGTP + 0.00793966 Mg + 0.00793966 Spermidine + 0.270429 L-Isoleucine + 0.00793966 5-Methyltetrahydrofolate + 0.0108042 dCTP + 0.0160719 TTP + 0.00793966 Siroheme + 0.00180606 Bactoprenyl diphosphate + 0.00793966 Fe2+ + 0.00793966 fe3 + 0.00180606 tcam + 0.00793966 ACP + 0.00793966 2-Demethylmenaquinone 8 + 0.00793966 Menaquinone 8 + 0.00858713 phosphatidylethanolamine dioctadecanoyl + 0.00858713 Phosphatidylglycerol dioctadecanoyl + 0.00793966 Ubiquinone-8 + 0.00180606 Peptidoglycan polymer (n subunits) + 0.00180606 glycerol teichoic acid (n=45), linked, unsubstituted + 0.00180606 glycerol teichoic acid (n=45), linked, D-ala substituted + 0.00180606 glycerol teichoic acid (n=45), linked, glucose substituted + 0.00858713 Diisoheptadecanoylphosphatidylethanolamine + 0.00858713 Dianteisoheptadecanoylphosphatidylethanolamine + 0.00858713 Diisoheptadecanoylphosphatidylglycerol + 0.00858713 Dianteisoheptadecanoylphosphatidylglycerol + 0.00180606 Stearoyllipoteichoic acid (n=24), linked, unsubstituted + 0.00180606 Isoheptadecanoyllipoteichoic acid (n=24), linked, unsubstituted + 0.00180606 Anteisoheptadecanoyllipoteichoic acid (n=24), linked, unsubstituted + 0.00180606 Stearoyllipoteichoic acid (n=24), linked, glucose substituted + 0.00180606 Isoheptadecanoyllipoteichoic acid (n=24), linked, glucose substituted + 0.00180606 Anteisoheptadecanoyllipoteichoic acid (n=24), linked, glucose substituted + 0.00180606 Stearoyllipoteichoic acid (n=24), linked, N-acetyl-D-glucosamine + 0.00180606 Isoheptadecanoyllipoteichoic acid (n=24), linked, N-acetyl-D-glucosamine + 0.00180606 Anteisoheptadecanoyllipoteichoic acid (n=24), linked, N-acetyl-D-glucosamine + 0.00180606 Stearoyllipoteichoic acid (n=24), linked, D-alanine substituted + 0.00180606 Isoheptadecanoyllipoteichoic acid (n=24), linked, D-alanine substituted + 0.00180606 Anteisoheptadecanoyllipoteichoic acid (n=24), linked, D-alanine substituted + 0.00858713 Stearoylcardiolipin (B. subtilis) + 0.00858713 Isoheptadecanoylcardiolipin (B. subtilis) + 0.00858713 Anteisoheptadecanoylcardiolipin (B. subtilis) + Protein biosynthesis + DNA replication + RNA transcription → 45.354 H2O + 41.257 ADP + 41.2491 Phosphate + 0.184898 PPi + 0.00793966 Dimethylbenzimidazole + 0.00793966 Cobinamide + Biomass + 0.00793966 apo-ACP + 0.00722423 Peptidoglycan polymer (n-1 subunits)  (cytosol)

38. Peptidoglycan subunit synthesis
   Undecaprenyl-diphospho-N-acetylmuramoyl--N-acetylglucosamine-L-ala-D-glu-meso-2-6-diaminopimeloyl-D-ala-D-ala + Peptidoglycan polymer (n-1 subunits) ⇌ Bactoprenyl diphosphate + Peptidoglycan polymer (n subunits)  (cytosol)
   Genes: 1606__SBML_DOT9SBML_DOT__peg_._231 or 1606__SBML_DOT9SBML_DOT__peg_._759

39. Teichoic acid (unsubstituted) export, EC 3.6.3.40
   Prenol-45n teichoic acid + Peptidoglycan polymer (n-1 subunits) → H+ + Undecaprenylphosphate + glycerol teichoic acid (n=45), linked, unsubstituted  (cytosol)

40. Teichoic acid (D-alanine substituted) export, EC 3.6.3.40
   Prenol-45n teichoic acid-alanine substituted + Peptidoglycan polymer (n-1 subunits) → H+ + Undecaprenylphosphate + glycerol teichoic acid (n=45), linked, D-ala substituted  (cytosol)

41. Teichoic acid (glucose substituted) export, EC 3.6.3.40
   Prenol-45n teichoic acid-glucose substituted + Peptidoglycan polymer (n-1 subunits) → H+ + Undecaprenylphosphate + glycerol teichoic acid (n=45), linked, glucose substituted  (cytosol)

42. Lysophospholipase L1 (2-acylglycerophosphotidate, n-C16:1) (periplasm), EC 3.1.1.5
   H2O + 1-hexadec-9-enoyl-sn-glycerol 3-phosphate ⇌ 2 H+ + Glycerol-3-phosphate + hexadecenoate  (cytosol)
   Genes: 1606__SBML_DOT9SBML_DOT__peg_._7

43. isotetradecanoyl-CDPdiacylglycerol:sn-glycerol-3-phosphate 3-phosphatidyltransferase, EC 2.7.8.5
   Glycerol-3-phosphate + CDP-1,2-diisotetradecanoylglycerol ⇌ CMP + Diisotetradecanoylphosphatidylglycerophosphate  (cytosol)
   Genes: 1606__SBML_DOT9SBML_DOT__peg_._985

44. Lysophospholipase L1 (2-acylglycerophosphotidate, n-C14:0) (periplasm), EC 3.1.1.5
   H2O + 1-tetradecanoyl-sn-glycerol 3-phosphate ⇌ H+ + Glycerol-3-phosphate + Myristic acid  (cytosol)
   Genes: 1606__SBML_DOT9SBML_DOT__peg_._7

45. Phosphatidylglycerol synthase (n-C12:0), EC 2.7.8.5
   Glycerol-3-phosphate + CDP-1,2-didodecanoylglycerol ⇌ CMP + Phosphatidylglycerophosphate didodecanoyl  (cytosol)
   Genes: 1606__SBML_DOT9SBML_DOT__peg_._985

46. Phosphatidylglycerol synthase (n-C16:1), EC 2.7.8.5
   Glycerol-3-phosphate + CDP-1,2-dihexadec-9-enoylglycerol ⇌ CMP + Phosphatidylglycerophosphate dihexadec-9-enoyl  (cytosol)
   Genes: 1606__SBML_DOT9SBML_DOT__peg_._985

47. isoheptadecanoyl-glycerol-3-phosphate O-acyltransferase, EC 2.3.1.15
   Glycerol-3-phosphate + fa11coa → CoA + 1-isoheptadecanoyl-sn-glycerol 3-phosphate  (cytosol)

48. isoheptadecanoyl-1-acylglycerol-3-phosphate O-acyltransferase, EC 2.3.1.51
   fa11coa + 1-isoheptadecanoyl-sn-glycerol 3-phosphate → CoA + H+ + 1,2-diisoheptadecanoyl-sn-glycerol 3-phosphate  (cytosol)

49. isoheptadecanoyl-phosphatidate cytidylyltransferase, EC 2.7.7.41
   CTP + 1,2-diisoheptadecanoyl-sn-glycerol 3-phosphate ⇌ PPi + H+ + CDP-1,2-diisoheptadecanoylglycerol  (cytosol)
   Genes: 1606__SBML_DOT9SBML_DOT__peg_._330

50. isoheptadecanoyl-CDPdiacylglycerol-serine O-phosphatidyltransferase, EC 2.7.8.8
   L-Serine + CDP-1,2-diisoheptadecanoylglycerol → CMP + 2 H+ + Diisoheptadecanoylphosphatidylserine  (cytosol)

51. isoheptadecanoyl-phosphatidylserine decarboxylase, EC 4.1.1.65
   2 H+ + Diisoheptadecanoylphosphatidylserine → CO2 + Diisoheptadecanoylphosphatidylethanolamine  (cytosol)

52. isoheptadecanoyl-Diacylglycerol kinase, EC 2.7.1.107
   ADP + 1,2-diisoheptadecanoyl-sn-glycerol 3-phosphate → ATP + 1,2-Diisoheptadecanoyl-sn-glycerol  (cytosol)

53. isoheptadecanoyl-UDP-glucosyltransferase (monoglucosyl)
   UDP-glucose + 1,2-Diisoheptadecanoyl-sn-glycerol → UDP + Monoglucosyl-1,2 diisoheptadecanoylglycerol  (cytosol)

54. isoheptadecanoyl-UDP-glucosyltransferase (diglucosyl)
   UDP-glucose + Monoglucosyl-1,2 diisoheptadecanoylglycerol → UDP + Diglucosyl-1,2 diisoheptadecanoylglycerol  (cytosol)

55. isoheptadecanoyl-lipoteichoic acid synthesis (n=24), linked, unsubstituted, EC 2.7.8.12
   24 CDPglycerol + Diglucosyl-1,2 diisoheptadecanoylglycerol → 24 CMP + 24 H+ + Isoheptadecanoyllipoteichoic acid (n=24), linked, unsubstituted  (cytosol)

56. isoheptadecanoyl-lipoteichoic acid synthesis (n=24), unlinked, D-alanine substituted
   24 ATP + 24 D-Alanine + Isoheptadecanoyllipoteichoic acid (n=24), linked, unsubstituted → 24 PPi + 24 AMP + 48 H+ + Isoheptadecanoyllipoteichoic acid (n=24), linked, D-alanine substituted  (cytosol)
   Genes: 1606__SBML_DOT9SBML_DOT__peg_._281

57. isoheptadecanoyl-lipoteichoic acid synthesis (n=24), linked, glucose substituted, EC 2.4.1.52
   24 UDP-glucose + Isoheptadecanoyllipoteichoic acid (n=24), linked, unsubstituted → 24 UDP + Isoheptadecanoyllipoteichoic acid (n=24), linked, glucose substituted  (cytosol)

58. isoheptadecanoyl-lipoteichoic acid synthesis (n=24), linked, N-acetylglucosamine substituted, EC 2.7.8.-
   24 UDP-N-acetylglucosamine + Isoheptadecanoyllipoteichoic acid (n=24), linked, unsubstituted → 24 UDP + Isoheptadecanoyllipoteichoic acid (n=24), linked, N-acetyl-D-glucosamine  (cytosol)

59. Lysophospholipase L2 (2-acylglycerophosphoethanolamine, n-C14:0), EC 3.1.1.5
   H2O + 2-Acyl-sn-glycero-3-phosphoethanolamine tetradecanoyl ⇌ H+ + Glycerophosphoethanolamine + Myristic acid  (cytosol)
   Genes: 1606__SBML_DOT9SBML_DOT__peg_._7

60. Lysophospholipase L1 (2-acylglycerophosphoethanolamine, n-C16:1) (periplasm), EC 3.1.1.5
   H2O + 1-Acyl-sn-glycero-3-phosphoethanolamine hexadec-9-enoyl ⇌ H+ + Glycerophosphoethanolamine + hexadecenoate  (cytosol)
   Genes: 1606__SBML_DOT9SBML_DOT__peg_._7

61. Lysophospholipase L2 (2-acylglycerophosphoethanolamine, n-C12:0), EC 3.1.1.5
   H2O + 2-Acyl-sn-glycero-3-phosphoethanolamine dodecanoyl ⇌ H+ + Glycerophosphoethanolamine + ddca  (cytosol)
   Genes: 1606__SBML_DOT9SBML_DOT__peg_._7

62. Lysophospholipase L1 (2-acylglycerophosphoethanolamine, n-C18:1) (periplasm), EC 3.1.1.5
   H2O + L-2-Lysophosphatidylethanolamine ⇌ H+ + Glycerophosphoethanolamine + octadecenoate  (cytosol)
   Genes: 1606__SBML_DOT9SBML_DOT__peg_._7

63. Lysophospholipase L2 (2-acylglycerophosphoethanolamine, n-C16:0), EC 3.1.1.5
   H2O + 2-Acyl-sn-glycero-3-phosphoethanolamine (n-C16:0) ⇌ H+ + Palmitate + Glycerophosphoethanolamine  (cytosol)
   Genes: 1606__SBML_DOT9SBML_DOT__peg_._7

64. Lysophospholipase L1 (2-acylglycerophosphoglycerol, n-C16:0) (periplasm), EC 3.1.1.5
   H2O + 1-Acyl-sn-glycero-3-phosphoglycerol hexadecanoyl ⇌ H+ + Palmitate + Glycerophosphoglycerol  (cytosol)
   Genes: 1606__SBML_DOT9SBML_DOT__peg_._7

65. Lysophospholipase L2 (2-acylglycerophosphoglycerol, n-C16:0), EC 3.1.1.5
   H2O + 2-Acyl-sn-glycero-3-phosphoglycerol hexadecanoyl ⇌ H+ + Palmitate + Glycerophosphoglycerol  (cytosol)
   Genes: 1606__SBML_DOT9SBML_DOT__peg_._7

66. Lysophospholipase L1 (2-acylglycerophosphoethanolamine, n-C16:0) (periplasm), EC 3.1.1.5
   H2O + 1-Acyl-sn-glycero-3-phosphoethanolamine hexadecanoyl ⇌ H+ + Palmitate + Glycerophosphoethanolamine  (cytosol)
   Genes: 1606__SBML_DOT9SBML_DOT__peg_._7

67. Lysophospholipase L2 (2-acylglycerophosphoethanolamine, n-C18:1), EC 3.1.1.5
   H2O + 2-Acyl-sn-glycero-3-phosphoethanolamine octadec-11-enoyl ⇌ H+ + Glycerophosphoethanolamine + octadecenoate  (cytosol)
   Genes: 1606__SBML_DOT9SBML_DOT__peg_._7

68. Lysophospholipase L2 (2-acylglycerophosphoethanolamine, n-C18:0), EC 3.1.1.5
   H2O + 2-Acyl-sn-glycero-3-phosphoethanolamine (n-C18:0) ⇌ H+ + Glycerophosphoethanolamine + ocdca  (cytosol)
   Genes: 1606__SBML_DOT9SBML_DOT__peg_._7

69. Lysophospholipase L1 (2-acylglycerophosphoethanolamine, n-C14:0) (periplasm), EC 3.1.1.5
   H2O + 1-Acyl-sn-glycero-3-phosphoethanolamine tetradecanoyl ⇌ H+ + Glycerophosphoethanolamine + Myristic acid  (cytosol)
   Genes: 1606__SBML_DOT9SBML_DOT__peg_._7

70. Lysophospholipase L1 (2-acylglycerophosphoethanolamine, n-C12:0) (periplasm), EC 3.1.1.5
   H2O + 1-Acyl-sn-glycero-3-phosphoethanolamine dodecanoyl ⇌ H+ + Glycerophosphoethanolamine + ddca  (cytosol)
   Genes: 1606__SBML_DOT9SBML_DOT__peg_._7

71. Lysophospholipase L1 (2-acylglycerophosphoethanolamine, n-C14:1) (periplasm), EC 3.1.1.5
   H2O + 1-Acyl-sn-glycero-3-phosphoethanolamine tetradec-7-enoyl ⇌ H+ + Glycerophosphoethanolamine + tetradecenoate  (cytosol)
   Genes: 1606__SBML_DOT9SBML_DOT__peg_._7

72. Lysophospholipase L2 (2-acylglycerophosphoethanolamine, n-C16:1), EC 3.1.1.5
   H2O + 2-Acyl-sn-glycero-3-phosphoethanolamine hexadec-9-enoyl ⇌ H+ + Glycerophosphoethanolamine + hexadecenoate  (cytosol)
   Genes: 1606__SBML_DOT9SBML_DOT__peg_._7

73. Lysophospholipase L1 (2-acylglycerophosphoglycerol, n-C16:1) (periplasm), EC 3.1.1.5
   H2O + 1-Acyl-sn-glycero-3-phosphoglycerol hexadec-9-enoyl ⇌ H+ + Glycerophosphoglycerol + hexadecenoate  (cytosol)
   Genes: 1606__SBML_DOT9SBML_DOT__peg_._7

74. Lysophospholipase L2 (2-acylglycerophosphoglycerol, n-C12:0), EC 3.1.1.5
   H2O + 2-Acyl-sn-glycero-3-phosphoglycerol dodecanoyl ⇌ H+ + ddca + Glycerophosphoglycerol  (cytosol)
   Genes: 1606__SBML_DOT9SBML_DOT__peg_._7

75. Lysophospholipase L1 (2-acylglycerophosphoglycerol, n-C12:0) (periplasm), EC 3.1.1.5
   H2O + 1-Acyl-sn-glycero-3-phosphoglycerol dodecanoyl ⇌ H+ + ddca + Glycerophosphoglycerol  (cytosol)
   Genes: 1606__SBML_DOT9SBML_DOT__peg_._7

76. Lysophospholipase L1 (2-acylglycerophosphoglycerol, n-C18:0) (periplasm), EC 3.1.1.5
   H2O + 1-Acyl-sn-glycero-3-phosphoglycerol octadecanoyl ⇌ H+ + ocdca + Glycerophosphoglycerol  (cytosol)
   Genes: 1606__SBML_DOT9SBML_DOT__peg_._7

77. Lysophospholipase L2 (2-acylglycerophosphoglycerol, n-C18:0), EC 3.1.1.5
   H2O + 2-Acyl-sn-glycero-3-phosphoglycerol octadecanoyl ⇌ H+ + ocdca + Glycerophosphoglycerol  (cytosol)
   Genes: 1606__SBML_DOT9SBML_DOT__peg_._7

78. Phospholipase A1 (phosphatidylethanolamine, n-C18:0) (periplasm), EC 3.1.1.32
   H+ + ocdca + 2-Acyl-sn-glycero-3-phosphoethanolamine (n-C18:0) → H2O + phosphatidylethanolamine dioctadecanoyl  (cytosol)

79. Phospholipase A1 (phosphatidate, n-C18:0) (periplasm), EC 3.1.1.32
   H+ + ocdca + 2-octadecanoyl-sn-glycerol 3-phosphate → H2O + 1,2-dioctadecanoyl-sn-glycerol 3-phosphate  (cytosol)

80. CDP-diacylglycerol synthetase (n-C18:0), EC 2.7.7.41
   CTP + 1,2-dioctadecanoyl-sn-glycerol 3-phosphate ⇌ PPi + H+ + CDP-1,2-dioctadecanoylglycerol  (cytosol)
   Genes: 1606__SBML_DOT9SBML_DOT__peg_._330

81. diacylglycerol kinase (n-C18:0), EC 2.7.1.107
   ADP + 1,2-dioctadecanoyl-sn-glycerol 3-phosphate → ATP + 1,2-Diacyl-sn-glycerol dioctadecanoyl  (cytosol)

82. stearoyl-UDP-glucosyltransferase (monoglucosyl)
   UDP-glucose + 1,2-Diacyl-sn-glycerol dioctadecanoyl → UDP + Monoglucosyl-1,2 distearoylglycerol  (cytosol)

83. stearoyl-UDP-glucosyltransferase (diglucosyl)
   UDP-glucose + Monoglucosyl-1,2 distearoylglycerol → UDP + Diglucosyl-1,2 distearoylglycerol  (cytosol)

84. stearoyl-lipoteichoic acid synthesis (n=24), linked, unsubstituted, EC 2.7.8.12
   24 CDPglycerol + Diglucosyl-1,2 distearoylglycerol → 24 CMP + 24 H+ + Stearoyllipoteichoic acid (n=24), linked, unsubstituted  (cytosol)

85. stearoyl-lipoteichoic acid synthesis (n=24), unlinked, D-alanine substituted
   24 ATP + 24 D-Alanine + Stearoyllipoteichoic acid (n=24), linked, unsubstituted → 24 PPi + 24 AMP + 48 H+ + Stearoyllipoteichoic acid (n=24), linked, D-alanine substituted  (cytosol)
   Genes: 1606__SBML_DOT9SBML_DOT__peg_._281

86. stearoyl-lipoteichoic acid synthesis (n=24), linked, N-acetylglucosamine substituted, EC 2.7.8.-
   24 UDP-N-acetylglucosamine + Stearoyllipoteichoic acid (n=24), linked, unsubstituted → 24 UDP + Stearoyllipoteichoic acid (n=24), linked, N-acetyl-D-glucosamine  (cytosol)

87. stearoyl-lipoteichoic acid synthesis (n=24), linked, glucose substituted, EC 2.4.1.52
   24 UDP-glucose + Stearoyllipoteichoic acid (n=24), linked, unsubstituted → 24 UDP + Stearoyllipoteichoic acid (n=24), linked, glucose substituted  (cytosol)

88. Phospholipase A2 (phosphatidylglycerol, n-C18:0) (periplasm), EC 3.1.1.4
   H+ + ocdca + 1-Acyl-sn-glycero-3-phosphoglycerol octadecanoyl → H2O + Phosphatidylglycerol dioctadecanoyl  (cytosol)

89. stearoyl-cardiolipin synthase
   2 Phosphatidylglycerol dioctadecanoyl → Glycerol + Stearoylcardiolipin (B. subtilis)  (cytosol)

90. Lysophospholipase L1 (2-acylglycerophosphoglycerol, n-C14:1) (periplasm), EC 3.1.1.5
   H2O + 1-Acyl-sn-glycero-3-phosphoglycerol tetradec-7-enoyl ⇌ H+ + Glycerophosphoglycerol + tetradecenoate  (cytosol)
   Genes: 1606__SBML_DOT9SBML_DOT__peg_._7

91. Lysophospholipase L2 (2-acylglycerophosphoglycerol, n-C14:0), EC 3.1.1.5
   H2O + 2-Acyl-sn-glycero-3-phosphoglycerol tetradecanoyl ⇌ H+ + Glycerophosphoglycerol + Myristic acid  (cytosol)
   Genes: 1606__SBML_DOT9SBML_DOT__peg_._7

92. Lysophospholipase L2 (2-acylglycerophosphoglycerol, n-C18:1), EC 3.1.1.5
   H2O + 2-Acyl-sn-glycero-3-phosphoglycerol octadec-11-enoyl ⇌ H+ + Glycerophosphoglycerol + octadecenoate  (cytosol)
   Genes: 1606__SBML_DOT9SBML_DOT__peg_._7

93. Lysophospholipase L1 (2-acylglycerophosphoglycerol, n-C14:0) (periplasm), EC 3.1.1.5
   H2O + 1-Acyl-sn-glycero-3-phosphoglycerol tetradecanoyl ⇌ H+ + Glycerophosphoglycerol + Myristic acid  (cytosol)
   Genes: 1606__SBML_DOT9SBML_DOT__peg_._7

94. Lysophospholipase L1 (2-acylglycerophosphoglycerol, n-C18:1) (periplasm), EC 3.1.1.5
   H2O + 1-Acyl-sn-glycero-3-phosphoglycerol octadec-11-enoyl ⇌ H+ + Glycerophosphoglycerol + octadecenoate  (cytosol)
   Genes: 1606__SBML_DOT9SBML_DOT__peg_._7

95. Lysophospholipase L2 (2-acylglycerophosphoglycerol, n-C16:1), EC 3.1.1.5
   H2O + 2-Acyl-sn-glycero-3-phosphoglycerol hexadec-9-enoyl ⇌ H+ + Glycerophosphoglycerol + hexadecenoate  (cytosol)
   Genes: 1606__SBML_DOT9SBML_DOT__peg_._7

96. anteisoheptadecanoyl-CDPdiacylglycerol-serine O-phosphatidyltransferase, EC 2.7.8.8
   L-Serine + CDP-1,2-dianteisoheptadecanoylglycerol → CMP + 2 H+ + Dianteisoheptadecanoylphosphatidylserine  (cytosol)

97. anteisoheptadecanoyl-phosphatidylserine decarboxylase, EC 4.1.1.65
   2 H+ + Dianteisoheptadecanoylphosphatidylserine → CO2 + Dianteisoheptadecanoylphosphatidylethanolamine  (cytosol)

98. anteisoheptadecanoyl-Diacylglycerol kinase, EC 2.7.1.107
   ADP + 1,2-dianteisoheptadecanoyl-sn-glycerol 3-phosphate → ATP + 1,2-Dianteisoheptadecanoyl-sn-glycerol  (cytosol)

99. anteisoheptadecanoyl-UDP-glucosyltransferase (monoglucosyl)
   UDP-glucose + 1,2-Dianteisoheptadecanoyl-sn-glycerol → UDP + Monoglucosyl-1,2 dianteisoheptadecanoylglycerol  (cytosol)

100. anteisoheptadecanoyl-UDP-glucosyltransferase (diglucosyl)
   UDP-glucose + Monoglucosyl-1,2 dianteisoheptadecanoylglycerol → UDP + Diglucosyl-1,2 dianteisoheptadecanoylglycerol  (cytosol)

101. anteisoheptadecanoyl-lipoteichoic acid synthesis (n=24), linked, unsubstituted, EC 2.7.8.12
   24 CDPglycerol + Diglucosyl-1,2 dianteisoheptadecanoylglycerol → 24 CMP + 24 H+ + Anteisoheptadecanoyllipoteichoic acid (n=24), linked, unsubstituted  (cytosol)

102. anteisoheptadecanoyl-lipoteichoic acid synthesis (n=24), unlinked, D-alanine substituted
   24 ATP + 24 D-Alanine + Anteisoheptadecanoyllipoteichoic acid (n=24), linked, unsubstituted → 24 PPi + 24 AMP + 48 H+ + Anteisoheptadecanoyllipoteichoic acid (n=24), linked, D-alanine substituted  (cytosol)
   Genes: 1606__SBML_DOT9SBML_DOT__peg_._281

103. anteisoheptadecanoyl-lipoteichoic acid synthesis (n=24), linked, glucose substituted, EC 2.4.1.52
   24 UDP-glucose + Anteisoheptadecanoyllipoteichoic acid (n=24), linked, unsubstituted → 24 UDP + Anteisoheptadecanoyllipoteichoic acid (n=24), linked, glucose substituted  (cytosol)

104. anteisoheptadecanoyl-lipoteichoic acid synthesis (n=24), linked, N-acetylglucosamine substituted, EC 2.7.8.-
   24 UDP-N-acetylglucosamine + Anteisoheptadecanoyllipoteichoic acid (n=24), linked, unsubstituted → 24 UDP + Anteisoheptadecanoyllipoteichoic acid (n=24), linked, N-acetyl-D-glucosamine  (cytosol)

105. 12-methyl-tetra-decanoyl-ACP:[acyl-carrier-protein] transferase, EC 2.3.1.0
   CoA + 2 H+ + 12-methyl-tetra-decanoyl-ACP ⇌ fa4coa + ACP  (cytosol)
   Genes: 1606__SBML_DOT9SBML_DOT__peg_._168

106. 12-methyl-tridecanoyl-ACP:[acyl-carrier-protein] transferase, EC 2.3.1.0
   CoA + 2 H+ + 12-methyl-tridecanoyl-ACP ⇌ fa1coa + ACP  (cytosol)
   Genes: 1606__SBML_DOT9SBML_DOT__peg_._168

107. 15-methyl-hexa-decanoyl-ACP:[acyl-carrier-protein] transferase, EC 2.3.1.0
   CoA + 2 H+ + 15-methyl-hexa-decanoyl-ACP ⇌ fa11coa + ACP  (cytosol)
   Genes: 1606__SBML_DOT9SBML_DOT__peg_._168

108. 14-methyl-pentadecanoyl-ACP:[acyl-carrier-protein] transferase, EC 2.3.1.0
   CoA + 2 H+ + 14-methyl-pentadecanoyl-ACP ⇌ fa6coa + ACP  (cytosol)
   Genes: 1606__SBML_DOT9SBML_DOT__peg_._168

109. 3-methylbutanoyl-CoA:[acyl-carrier-protein] transferase, EC 2.3.1.0
   Isovaleryl-CoA + ACP ⇌ CoA + H+ + isovaleryl-ACP  (cytosol)
   Genes: 1606__SBML_DOT9SBML_DOT__peg_._168

110. 3-methylbutanoyl-ACP:malonyl-[acyl-carrier-protein] C-acyltransferase (decarboxylating), EC 2.3.1.0
   Malonyl-acyl-carrierprotein- + isovaleryl-ACP → CO2 + ACP + 5-methyl-3-oxo-hexanoyl-ACP  (cytosol)
   Genes: (1606__SBML_DOT9SBML_DOT__peg_._1210 or 1606__SBML_DOT9SBML_DOT__peg_._166) and 1606__SBML_DOT9SBML_DOT__peg_._170

111. 5-methyl-3-oxo-hexanoyl-ACP:NADP+ oxidoreductase, EC 1.1.1.0
   NADPH + H+ + 5-methyl-3-oxo-hexanoyl-ACP → NADP + 5-methyl-3-hydroxy-hexanoyl-ACP  (cytosol)

112. 5-methyl-3-hydroxy-hexanoyl-ACP hydro-lyase, EC 4.2.1.0
   5-methyl-3-hydroxy-hexanoyl-ACP → H2O + 5-methyl-trans-hex-2-enoyl-ACP  (cytosol)

113. 5-methyl-trans-hex-2-enoyl-ACP:NAD+ oxidoreductase (A-specific), EC 1.3.1.0
   NADH + H+ + 5-methyl-trans-hex-2-enoyl-ACP → NAD + 5-methyl-hexanoyl-ACP  (cytosol)
   Genes: 1606__SBML_DOT9SBML_DOT__peg_._176

114. 5-methyl-hexanoyl-ACP:malonyl-[acyl-carrier-protein] C-acyltransferase (decarboxylating), EC 2.3.1.0
   Malonyl-acyl-carrierprotein- + 5-methyl-hexanoyl-ACP → CO2 + ACP + 7-methyl-3-oxo-octanoyl-ACP  (cytosol)
   Genes: (1606__SBML_DOT9SBML_DOT__peg_._1210 or 1606__SBML_DOT9SBML_DOT__peg_._166) and 1606__SBML_DOT9SBML_DOT__peg_._170

115. 7-methyl-3-oxo-octanoyl-ACP:NADP+ oxidoreductase, EC 1.1.1.0
   NADPH + H+ + 7-methyl-3-oxo-octanoyl-ACP → NADP + 7-methyl-3-hydroxy-octanoyl-ACP  (cytosol)

116. 7-methyl-3-hydroxy-octanoyl-ACP hydro-lyase, EC 4.2.1.0
   7-methyl-3-hydroxy-octanoyl-ACP → H2O + 7-methyl-trans-oct-2-enoyl-ACP  (cytosol)

117. 7-methyl-trans-oct-2-enoyl-ACP:NAD+ oxidoreductase (A-specific), EC 1.3.1.0
   NADH + H+ + 7-methyl-trans-oct-2-enoyl-ACP → NAD + 7-methyl-octanoyl-ACP  (cytosol)
   Genes: 1606__SBML_DOT9SBML_DOT__peg_._176

118. 7-methyl-octanoyl-ACP:malonyl-[acyl-carrier-protein] C-acyltransferase (decarboxylating), EC 2.3.1.0
   Malonyl-acyl-carrierprotein- + 7-methyl-octanoyl-ACP → CO2 + ACP + 9-methyl-3-oxo-decanoyl-ACP  (cytosol)
   Genes: (1606__SBML_DOT9SBML_DOT__peg_._1210 or 1606__SBML_DOT9SBML_DOT__peg_._166) and 1606__SBML_DOT9SBML_DOT__peg_._170

119. 9-methyl-3-oxo-decanoyl-ACP:NADP+ oxidoreductase, EC 1.1.1.0
   NADPH + H+ + 9-methyl-3-oxo-decanoyl-ACP → NADP + 9-methyl-3-hydroxy-decanoyl-ACP  (cytosol)

120. 9-methyl-3-hydroxy-decanoyl-ACP hydro-lyase, EC 4.2.1.0
   9-methyl-3-hydroxy-decanoyl-ACP → H2O + 9-methyl-trans-dec-2-enoyl-ACP  (cytosol)

121. 9-methyl-trans-dec-2-enoyl-ACP:NAD+ oxidoreductase (A-specific), EC 1.3.1.0
   NADH + H+ + 9-methyl-trans-dec-2-enoyl-ACP → NAD + 9-methyl-decanoyl-ACP  (cytosol)
   Genes: 1606__SBML_DOT9SBML_DOT__peg_._176

122. 9-methyl-decanoyl-ACP:malonyl-[acyl-carrier-protein] C-acyltransferase (decarboxylating), EC 2.3.1.0
   Malonyl-acyl-carrierprotein- + 9-methyl-decanoyl-ACP → CO2 + ACP + 11-methyl-3-oxo-dodecanoyl-ACP  (cytosol)
   Genes: (1606__SBML_DOT9SBML_DOT__peg_._1210 or 1606__SBML_DOT9SBML_DOT__peg_._166) and 1606__SBML_DOT9SBML_DOT__peg_._170

123. 11-methyl-3-oxo-dodecanoyl-ACP:NADP+ oxidoreductase, EC 1.1.1.0
   NADPH + H+ + 11-methyl-3-oxo-dodecanoyl-ACP → NADP + 11-methyl-3-hydroxy-dodecanoyl-ACP  (cytosol)

124. 11-methyl-3-hydroxy-dodecanoyl-ACP hydro-lyase, EC 4.2.1.0
   11-methyl-3-hydroxy-dodecanoyl-ACP → H2O + 11-methyl-trans-dodec-2-enoyl-ACP  (cytosol)

125. 11-methyl-trans-dodec-2-enoyl-ACP:NAD+ oxidoreductase (A-specific), EC 1.3.1.0
   NADH + H+ + 11-methyl-trans-dodec-2-enoyl-ACP → NAD + 11-methyl-dodecanoyl-ACP  (cytosol)
   Genes: 1606__SBML_DOT9SBML_DOT__peg_._176

126. 11-methyl-dodecanoyl-ACP:malonyl-[acyl-carrier-protein] C-acyltransferase (decarboxylating), EC 2.3.1.0
   Malonyl-acyl-carrierprotein- + 11-methyl-dodecanoyl-ACP → CO2 + ACP + 13-methyl-3-oxo-tetra-decanoyl-ACP  (cytosol)
   Genes: (1606__SBML_DOT9SBML_DOT__peg_._1210 or 1606__SBML_DOT9SBML_DOT__peg_._166) and 1606__SBML_DOT9SBML_DOT__peg_._170

127. 13-methyl-3-oxo-tetra-decanoyl-ACP:NADP+ oxidoreductase, EC 1.1.1.0
   NADPH + H+ + 13-methyl-3-oxo-tetra-decanoyl-ACP → NADP + 13-methyl-3-hydroxy-tetra-decanoyl-ACP  (cytosol)

128. 13-methyl-3-hydroxy-tetra-decanoyl-ACP hydro-lyase, EC 4.2.1.0
   13-methyl-3-hydroxy-tetra-decanoyl-ACP → H2O + 13-methyl-trans-tetra-dec-2-enoyl-ACP  (cytosol)

129. 13-methyl-trans-tetra-dec-2-enoyl-ACP:NAD+ oxidoreductase (A-specific), EC 1.3.1.0
   NADH + H+ + 13-methyl-trans-tetra-dec-2-enoyl-ACP → NAD + 13-methyl-tetra-decanoyl-ACP  (cytosol)
   Genes: 1606__SBML_DOT9SBML_DOT__peg_._176

130. 13-methyl-tetra-decanoyl-ACP:malonyl-[acyl-carrier-protein] C-acyltransferase (decarboxylating), EC 2.3.1.0
   Malonyl-acyl-carrierprotein- + 13-methyl-tetra-decanoyl-ACP → CO2 + ACP + 15-methyl-3-oxo-hexa-decanoyl-ACP  (cytosol)
   Genes: (1606__SBML_DOT9SBML_DOT__peg_._1210 or 1606__SBML_DOT9SBML_DOT__peg_._166) and 1606__SBML_DOT9SBML_DOT__peg_._170

131. 15-methyl-3-oxo-hexa-decanoyl-ACP:NADP+ oxidoreductase, EC 1.1.1.0
   NADPH + H+ + 15-methyl-3-oxo-hexa-decanoyl-ACP → NADP + 15-methyl-3-hydroxy-hexa-decanoyl-ACP  (cytosol)

132. 15-methyl-3-hydroxy-hexa-decanoyl-ACP hydro-lyase, EC 4.2.1.0
   15-methyl-3-hydroxy-hexa-decanoyl-ACP → H2O + 15-methyl-trans-hexa-dec-2-enoyl-ACP  (cytosol)

133. 15-methyl-trans-hexa-dec-2-enoyl-ACP:NAD+ oxidoreductase (A-specific), EC 1.3.1.0
   NADH + H+ + 15-methyl-trans-hexa-dec-2-enoyl-ACP → NAD + 15-methyl-hexa-decanoyl-ACP  (cytosol)
   Genes: 1606__SBML_DOT9SBML_DOT__peg_._176

134. 4-methyl-3-oxo-hexanoyl-ACP:NADP+ oxidoreductase, EC 1.1.1.0
   NADPH + H+ + 4-methyl-3-oxo-hexanoyl-ACP → NADP + 4-methyl-3-hydroxy-hexanoyl-ACP  (cytosol)

135. 4-methyl-3-hydroxy-hexanoyl-ACP hydro-lyase, EC 4.2.1.0
   4-methyl-3-hydroxy-hexanoyl-ACP → H2O + 4-methyl-trans-hex-2-enoyl-ACP  (cytosol)